One subsystem of AGORA 1.03 Lactobacillus iners DSM 13335, a genome-scale metabolic model of Lactobacillus iners DSM 13335: 8 reactions and 1 gene.

1. acetyl-CoA C-acyltransferase (butanoyl-CoA) (r), EC 2.3.1.16, 2.3.1.9
   Acetyl-CoA + Butanoyl-CoA <=> 3-Oxohexanoyl-CoA + Coenzyme A  (cytosol)
   Genes: g.2008.peg.350 or g.2008.peg.350

2. acetyl-CoA C-acyltransferase (hexanoyl-CoA) (r), EC 2.3.1.9
   Acetyl-CoA + Hexanoyl-CoA (n-C6:0CoA) <=> 3-Oxooctanoyl-CoA + Coenzyme A  (cytosol)
   Genes: g.2008.peg.350

3. acetyl-CoA C-acyltransferase (octanoyl-CoA) (r), EC 2.3.1.16, 2.3.1.9
   Acetyl-CoA + Octanoyl-CoA (n-C8:0CoA) <=> 3-Oxodecanoyl-CoA + Coenzyme A  (cytosol)
   Genes: g.2008.peg.350

4. acetyl-CoA C-acyltransferase (decanoyl-CoA) (r), EC 2.3.1.9
   Acetyl-CoA + Decanoyl-CoA (n-C10:0CoA) <=> 3-Oxododecanoyl-CoA + Coenzyme A  (cytosol)
   Genes: g.2008.peg.350

5. acetyl-CoA C-acyltransferase (dodecanoyl-CoA) (r), EC 2.3.1.16, 2.3.1.9
   Acetyl-CoA + Dodecanoyl-CoA (n-C12:0CoA) <=> 3-Oxotetradecanoyl-CoA + Coenzyme A  (cytosol)
   Genes: g.2008.peg.350

6. acetyl-CoA C-acyltransferase (tetradecanoyl-CoA) (r), EC 2.3.1.155, 2.3.1.16, 2.3.1.9
   Acetyl-CoA + Tetradecanoyl-CoA (n-C14:0CoA) <=> 3-oxopalmitoyl-CoA(4-) + Coenzyme A  (cytosol)
   Genes: g.2008.peg.350

7. Acetyl Coenzyme A Acp Transacylase, EC 2.3.1.-, 2.3.1.179, 2.3.1.180
   acyl carrier protein + Acetyl-CoA <=> Acetyl-ACP + Coenzyme A  (cytosol)

8. Malonyl Coenzyme A-Acp Transacylase, EC 2.3.1.-, 2.3.1.0, 2.3.1.39
   acyl carrier protein + Malonyl-CoA <=> Coenzyme A + Malonyl-[acyl-carrier protein]  (cytosol)

Subsystem: Fatty acid oxidation